EMBL GEMs Oscillatoria nigro viridis PCC 7112: Murein Recycling
Organism: Oscillatoria nigro viridis PCC 7112
30 reactions and 17 genes.
The model file names no subsystems; reactions are grouped by the subsystem or pathway that their identifiers have in BiGG, VMH, KEGG or MetaCyc, so a group may be only a fragment of its pathway.

reaction | equation | compartment | EC | gene rule | PMID
D-alanine-D-alanine dipeptidase | D-Alanyl-D-alanine + H2O -> 2 D-Alanine | cytosol | 3.4.13.22 | WP_015175597.1 | -
Murein D,D-endopeptidase (murein5px4p) (periplasm) | H2O + Two disacharide linked murein units, pentapeptide crosslinked tetrapeptide (A2pm->D-ala) (middle of chain) -> Two linked disacharide pentapeptide and tetrapeptide murein units (uncrosslinked, middle of chain) | periplasm | - | WP_041622898.1 | -
Murein D,D-endopeptidase (murein4px4px4p) (periplasm) | H2O + Three disacharide linked murein units (tetrapeptide crosslinked tetrapeptide (A2pm->D-ala) & tetrapeptide corsslinked tetrapeptide (A2pm->D-ala)) (middle of chain) -> Three disacharide linked murein units (tetrapeptide crosslinked tetrapeptide (A2pm->D-ala), one uncrosslinked tetrapaptide) (middle of chain) | periplasm | - | WP_041622898.1 | -
Murein lytic transglycosylase (murein4px4p4p) (periplasm) | Three disacharide linked murein units (tetrapeptide crosslinked tetrapeptide (A2pm->D-ala), one uncrosslinked tetrapaptide) (middle of chain) -> N-Acetyl-D-glucosamine(anhydrous)N-Acetylmuramyl-tetrapeptide + Two disacharide linked murein units, tetrapeptide corsslinked tetrapeptide (A2pm->D-ala) (middle of chain) | periplasm | - | WP_015174980.1 or WP_015175729.1 | -
N-Acetyl-D-glucosamine(anhydrous)N-Acetylmuramyl-tetrapeptide amidase (periplasm) | N-Acetyl-D-glucosamine(anhydrous)N-Acetylmuramyl-tetrapeptide + H2O -> L-alanine-D-glutamate-meso-2,6-diaminoheptanedioate-D-alanine + N-Acetyl-D-glucosamine(anhydrous)N-Acetylmuramic acid | periplasm | - | WP_015178144.1 | -
Tetrapeptide (LalaDgluMdapDala) transport via ABC system (periplasm) | ATP [cytosol] + H2O [cytosol] + L-alanine-D-glutamate-meso-2,6-diaminoheptanedioate-D-alanine [periplasm] -> L-alanine-D-glutamate-meso-2,6-diaminoheptanedioate-D-alanine [cytosol] + ADP [cytosol] + H+ [cytosol] + Phosphate [cytosol] | several | - | - | -
Tetrapeptide L,D-carboxypeptidase | L-alanine-D-glutamate-meso-2,6-diaminoheptanedioate-D-alanine + H2O -> L-alanine-D-glutamate-meso-2,6-diaminoheptanedioate + D-Alanine | cytosol | - | WP_015176327.1 or WP_015178094.1 | -
UDP-N-acetylmuramate:L-alanyl-gamma-D-glutamyl-meso-diaminopimelate ligase | L-alanine-D-glutamate-meso-2,6-diaminoheptanedioate + ATP + UDP-N-acetylmuramate -> ADP + H+ + Phosphate + UDP-N-acetylmuramoyl-L-alanyl-D-gamma-glutamyl-meso-2,6-diaminopimelate | cytosol | - | - | -
GlcNAc-anhMurNAc transport in via proton symport (periplasm) | N-Acetyl-D-glucosamine(anhydrous)N-Acetylmuramic acid [periplasm] + H+ [periplasm] -> N-Acetyl-D-glucosamine(anhydrous)N-Acetylmuramic acid [cytosol] + H+ [cytosol] | several | - | WP_015177599.1 | -
N-Acetyl-D-glucosamine(anhydrous)N-Acetylmuramyl beta -1,4-N-acetylglucosaminidase | N-Acetyl-D-glucosamine(anhydrous)N-Acetylmuramic acid + H2O -> N-Acetyl-D-glucosamine + 1,6-anhydrous-N-Acetylmuramate | cytosol | - | WP_015176465.1 or WP_015179054.1 | -
N-acetylglucosamine kinase | N-Acetyl-D-glucosamine + ATP -> N-Acetyl-D-glucosamine 6-phosphate + ADP + H+ | cytosol | 2.7.1.59 | - | -
1,6-anhydrous-N-Acetylmuramate kinase | 1,6-anhydrous-N-Acetylmuramate + ATP + H2O -> N-acetylmuramate 6-phosphate + ADP + H+ | cytosol | - | WP_015176195.1 | -
GlcNAc-anhMurNAc tetrapeptide transport in via proton symport (periplasm) | N-Acetyl-D-glucosamine(anhydrous)N-Acetylmuramyl-tetrapeptide [periplasm] + H+ [periplasm] -> N-Acetyl-D-glucosamine(anhydrous)N-Acetylmuramyl-tetrapeptide [cytosol] + H+ [cytosol] | several | - | WP_015177599.1 | -
N-Acetyl-D-glucosamine(anhydrous)N-Acetylmuramyl-tetrapeptide amidase | N-Acetyl-D-glucosamine(anhydrous)N-Acetylmuramyl-tetrapeptide + H2O -> L-alanine-D-glutamate-meso-2,6-diaminoheptanedioate-D-alanine + N-Acetyl-D-glucosamine(anhydrous)N-Acetylmuramic acid | cytosol | - | WP_015178144.1 | -
N-Acetyl-D-glucosamine(anhydrous)N-Acetylmuramyl-tetrapeptide L,D-carboxypeptidase | N-Acetyl-D-glucosamine(anhydrous)N-Acetylmuramyl-tetrapeptide + H2O -> D-Alanine + N-Acetyl-D-glucosamine(anhydrous)N-Acetylmuramyl-tripeptide | cytosol | - | WP_015176327.1 or WP_015178094.1 | -
N-Acetyl-D-glucosamine(anhydrous)N-Acetylmuramyl-tripeptide amidase | N-Acetyl-D-glucosamine(anhydrous)N-Acetylmuramyl-tripeptide + H2O -> L-alanine-D-glutamate-meso-2,6-diaminoheptanedioate + N-Acetyl-D-glucosamine(anhydrous)N-Acetylmuramic acid | cytosol | - | WP_015178144.1 | -
N-Acetyl-D-glucosamine(anhydrous)N-Acetylmuramyl-tripeptide beta -1,4-N-acetylglucosaminidase | N-Acetyl-D-glucosamine(anhydrous)N-Acetylmuramyl-tripeptide + H2O -> N-Acetyl-D-glucosamine + 1,6-anhydrous-N-Acetylmuramyl-tripeptide | cytosol | - | WP_015176465.1 or WP_015179054.1 | -
Anhydrous-N-Acetylmuramyl-tripeptide amidase | 1,6-anhydrous-N-Acetylmuramyl-tripeptide + H2O -> L-alanine-D-glutamate-meso-2,6-diaminoheptanedioate + 1,6-anhydrous-N-Acetylmuramate | cytosol | - | WP_015178144.1 | -
N-Acetyl-D-glucosamine(anhydrous)N-Acetylmuramyl-tetrapeptide beta -1,4-N-acetylglucosaminidase | N-Acetyl-D-glucosamine(anhydrous)N-Acetylmuramyl-tetrapeptide + H2O -> N-Acetyl-D-glucosamine + 1,6-anhydrous-N-Acetylmuramyl-tetrapeptide | cytosol | - | WP_015176465.1 or WP_015179054.1 | -
Anhydrous-N-Acetylmuramyl-tetrapeptide amidase | 1,6-anhydrous-N-Acetylmuramyl-tetrapeptide + H2O -> L-alanine-D-glutamate-meso-2,6-diaminoheptanedioate-D-alanine + 1,6-anhydrous-N-Acetylmuramate | cytosol | - | WP_015178144.1 | -
Anhydrous-N-Acetylmuramyl-tetrapeptide L,D-carboxypeptidase | 1,6-anhydrous-N-Acetylmuramyl-tetrapeptide + H2O -> D-Alanine + 1,6-anhydrous-N-Acetylmuramyl-tripeptide | cytosol | - | WP_015176327.1 or WP_015178094.1 | -
Murein D,D-endopeptidase (murein4px4p) (periplasm) | H2O + Two disacharide linked murein units, tetrapeptide corsslinked tetrapeptide (A2pm->D-ala) (middle of chain) -> Two linked disacharide tetrapeptide murein units (uncrosslinked, middle of chain) | periplasm | - | WP_041622898.1 | -
Murein lytic transglycosylase (murein4p4p) (periplasm) | Two linked disacharide tetrapeptide murein units (uncrosslinked, middle of chain) -> 2 N-Acetyl-D-glucosamine(anhydrous)N-Acetylmuramyl-tetrapeptide | periplasm | - | WP_015174980.1 or WP_015175729.1 | -
Murein L,D-endopeptidase (murein3px3p) (periplasm) | H2O + Two disacharide linked murein units, tripeptide crosslinked tripeptide (A2pm->A2pm) (middle of chain) -> Two linked disacharide tripeptide murein units (uncrosslinked, middle of chain) | periplasm | - | WP_015177522.1 or WP_015178110.1 or WP_015178159.1 or WP_041623025.1 or WP_041623268.1 or WP_051041588.1 | -
Murein lytic transglycosylase (murein3p3p) (periplasm) | Two linked disacharide tripeptide murein units (uncrosslinked, middle of chain) -> 2 N-Acetyl-D-glucosamine(anhydrous)N-Acetylmuramyl-tripeptide | periplasm | - | WP_015174980.1 or WP_015175729.1 | -
N-Acetyl-D-glucosamine(anhydrous)N-Acetylmuramyl-tripeptide amidase (periplasm) | N-Acetyl-D-glucosamine(anhydrous)N-Acetylmuramyl-tripeptide + H2O -> L-alanine-D-glutamate-meso-2,6-diaminoheptanedioate + N-Acetyl-D-glucosamine(anhydrous)N-Acetylmuramic acid | periplasm | - | WP_015178144.1 | -
Tripeptide (LalaDgluMdap) transport via ABC system (periplasm) | ATP [cytosol] + H2O [cytosol] + L-alanine-D-glutamate-meso-2,6-diaminoheptanedioate [periplasm] -> L-alanine-D-glutamate-meso-2,6-diaminoheptanedioate [cytosol] + ADP [cytosol] + H+ [cytosol] + Phosphate [cytosol] | several | - | - | -
GlcNAc-anhMurNAc tripeptide transport in via proton symport (periplasm) | N-Acetyl-D-glucosamine(anhydrous)N-Acetylmuramyl-tripeptide [periplasm] + H+ [periplasm] -> N-Acetyl-D-glucosamine(anhydrous)N-Acetylmuramyl-tripeptide [cytosol] + H+ [cytosol] | several | - | WP_015177599.1 | -
Murein L,D-endopeptidase (murein5px3p) (periplasm) | H2O + Two disacharide linked murein units, pentapeptide corsslinked tripeptide (A2pm->A2pm) (middle of chain) -> Two linked disacharide pentapeptide and tripeptide murein units (uncrosslinked, middle of chain) | periplasm | - | WP_015177522.1 or WP_015178110.1 or WP_015178159.1 or WP_041623025.1 or WP_041623268.1 or WP_051041588.1 | -
Murein lytic transglycosylase (murein4p3p) (periplasm) | Two linked disacharide tetrapeptide and tripeptide murein units (uncrosslinked, middle of chain) -> N-Acetyl-D-glucosamine(anhydrous)N-Acetylmuramyl-tripeptide + N-Acetyl-D-glucosamine(anhydrous)N-Acetylmuramyl-tetrapeptide | periplasm | - | WP_015174980.1 or WP_015175729.1 | -